Folate metabolism in Helicobacter pylori Hp H 16
Subsystem of AGORA2 Helicobacter pylori Hp H 16, a genome-scale metabolic model of Helicobacter pylori Hp H 16, version 2.01. It holds 25 reactions and 20 genes.
Reactions are grouped by the subsystem they have in other AGORA2 strains.

reaction | equation | compartment | EC | gene rule | PMID
ADCS: 4-amino-4-deoxychorismate synthase | chorismate + L-glutamine => 4-amino-4-deoxychorismate + L-glutamate | cytoplasm | 2.6.1.85 | 992038.3.1417_21.peg or 992038.3.586_22.peg | -
ADCL: 4-aminobenzoate synthase | 4-amino-4-deoxychorismate => 4-Aminobenzoate + proton + Pyruvate | cytoplasm | 4.1.3.38 | 992038.3.586_22.peg | -
DHPS: dihydropteroate synthase | 2-Amino-4-hydroxy-6-hydroxymethyl-7,8-dihydropteridine + 4-Aminobenzoate => Dihydropteroate + Water | cytoplasm | 2.5.1.15 | AYS25_RS06535 or WP_000636111.1 or WP_000570893.1 | -
DHFS: dihydrofolate synthase | ATP + Dihydropteroate + L-glutamate => ADP + 7,8-Dihydrofolate + proton + hydrogenphosphate | cytoplasm | 6.3.2.12 | 992038.3.229_11_19.peg | -
DHFOR2: dihydrofolate reductase | 7,8-Dihydrofolate + Nicotinamide adenine dinucleotide phosphate <=> Folate + Nicotinamide adenine dinucleotide phosphate - reduced | cytoplasm | 1.5.1.3 | AYS25_RS06535 | -
DHFR: Dihydrofolate Reductase | 7,8-Dihydrofolate + proton + Nicotinamide adenine dinucleotide phosphate - reduced <=> Nicotinamide adenine dinucleotide phosphate + 5,6,7,8-Tetrahydrofolate | cytoplasm | 1.5.1.3 | 992038.3.1361_13.peg | -
5MTHFGLUNFT: 5-Formyltetrahydrofolate:L-glutamate N-formiminotransferase | 5-formyltetrahydrofolate(2-) + L-glutamate <=> proton + N-Formyl-L-glutamate + 5,6,7,8-Tetrahydrofolate | cytoplasm | - | AYS25_RS06065 or WP_001223446.1 | -
FPGS_tm: TetrahydrofolateL-glutamate gamma-ligase (ADP-forming) | ATP + L-glutamate + 5,6,7,8-Tetrahydrofolate => ADP + proton + hydrogenphosphate + Tetrahydrofolyl-[Glu](2) | cytoplasm | 6.3.2.17 | 992038.3.229_11_19.peg | -
GLUFORT: Glutamate formiminotransferase (EC 2.1.2.5) @ Glutamate formyltransferase | 5-Formiminotetrahydrofolate + L-glutamate <=> N-Formimidoyl-L-glutamate + proton + 5,6,7,8-Tetrahydrofolate | cytoplasm | 2.1.2.5 | WP_001223446.1 or AYS25_RS06065 | -
FOLD3: dihydropteroate synthase | 2-Amino-4-hydroxy-6-hydroxymethyl-7,8-dihydropteridine diphosphate + 4-Aminobenzoate => Dihydropteroate + Diphosphate | cytoplasm | 2.5.1.15 | 992038.3.1361_13.peg | -
FPGS7: Folylpolyglutamate Synthetase (10Fthf) | 10-Formyltetrahydrofolate + ATP + 4 L-glutamate => 10-formyltetrahydrofolate-[Glu](5) + ADP + 3 Water + proton + hydrogenphosphate | cytoplasm | 6.3.2.17 | AYS25_RS01075 and AYS25_RS01075 | -
DAPMDH: Meso-diaminopimelate D-dehydrogenase | meso-2,6-Diaminoheptanedioate + Water + Nicotinamide adenine dinucleotide phosphate <=> proton + L-2-Amino-6-oxopimelate + Nicotinamide adenine dinucleotide phosphate - reduced + Ammonium | cytoplasm | 1.4.1.16 | 992038.3.583.peg | -
DNTPPA: Dihydroneopterin triphosphate pyrophosphatase | 7,8-dihydroneopterin 3-triphosphate(4-) + Water => Dihydroneopterin monophosphate + proton + Diphosphate | cytoplasm | 3.6.1.- | - | -
DNMPPA: Dihydroneopterin monophosphate dephosphorylase | Dihydroneopterin monophosphate + Water => Dihydroneopterin + hydrogenphosphate | cytoplasm | 3.6.1.- | - | -
DHNPA: dihydroneopterin aldolase | Dihydroneopterin => 2-Amino-4-hydroxy-6-hydroxymethyl-7,8-dihydropteridine + glycolaldehyde | cytoplasm | 4.1.2.25 | 992038.3.1009_7.peg or 992038.3.1548_7.peg | -
HPPK: 2-amino-4-hydroxy-6-hydroxymethyldihydropteridine diphosphokinase | 2-Amino-4-hydroxy-6-hydroxymethyl-7,8-dihydropteridine + ATP => 2-Amino-4-hydroxy-6-hydroxymethyl-7,8-dihydropteridine diphosphate + AMP + proton | cytoplasm | 2.7.6.3 | 992038.3.704.peg | -
FTHFCL: 5-Formethyltetrahydrofolate Cyclo-Ligase | 5-formyltetrahydrofolate(2-) + ATP => ADP + 5,10-Methenyltetrahydrofolate + hydrogenphosphate | cytoplasm | 6.3.3.2 | AYS25_RS00140 or WP_000816536.1 | -
MTHFC: Methenyltetrahydrofolate Cyclohydrolase | Water + 5,10-Methenyltetrahydrofolate <=> 10-Formyltetrahydrofolate + proton | cytoplasm | 3.5.4.9 | AYS25_RS04060 and AYS25_RS04060 | -
FTHFD: formyltetrahydrofolate deformylase | 10-Formyltetrahydrofolate + Water => Formate + proton + 5,6,7,8-Tetrahydrofolate | cytoplasm | 3.5.1.10 | AYS25_RS07825 or WP_001878973.1 | -
MTHFD: Methylenetetrahydrofolate Dehydrogenase (NADP) | 5,10-Methylenetetrahydrofolate + Nicotinamide adenine dinucleotide phosphate <=> 5,10-Methenyltetrahydrofolate + Nicotinamide adenine dinucleotide phosphate - reduced | cytoplasm | 1.5.1.5 | AYS25_RS04060 and AYS25_RS04060 | -
r0120: GTP 7, 8-8, 9-Dihydrolase | GTP + Water => Formamidopyrimidine nucleoside triphosphate | cytoplasm | 3.5.4.16 | AYS25_RS05405 | -
r0775: Formamidopyrimidine Nucleoside Triphosphate 7, 8-8, 9-Dihydrolase | Formamidopyrimidine nucleoside triphosphate + Water => 2,5-Diaminopyrimidine nucleoside triphosphate + Formate + proton | cytoplasm | 3.5.4.16 | AYS25_RS05405 | -
r0777: GTP 7, 8-8, 9-Dihydrolase | 2,5-Diaminopyrimidine nucleoside triphosphate => 2,5-Diamino-6-(5-triphosphoryl-3,4-trihydroxy-2-oxopentyl)- amino-4-oxopyrimidine | cytoplasm | 3.5.4.16 | AYS25_RS05405 | -
r0708: 2-Amino-4-Hydroxy-6- (Erythro-1, 2, 3-Trihydroxypropyl) Dihydropteridine Triphosphate 7, 8-8, 9-Dihydrolase | 7,8-dihydroneopterin 3-triphosphate(4-) + Water => 2,5-Diamino-6-(5-triphosphoryl-3,4-trihydroxy-2-oxopentyl)- amino-4-oxopyrimidine | cytoplasm | 3.5.4.16 | AYS25_RS05405 | -
r0792: 5-Methyltetrahydrofolate:NAD+ Oxidoreductase / Ec:1.5.1.20 | 5-Methyltetrahydrofolate + Nicotinamide adenine dinucleotide <=> 2 proton + 5,10-Methylenetetrahydrofolate + Nicotinamide adenine dinucleotide - reduced | cytoplasm | 1.5.1.20 | - | -

Genes: AYS25_RS06065, WP_001223446.1, 992038.3.586_22.peg, 992038.3.1417_21.peg, 992038.3.583.peg, AYS25_RS06535, 992038.3.1361_13.peg, 992038.3.229_11_19.peg, 992038.3.1009_7.peg, 992038.3.1548_7.peg, WP_000636111.1, WP_000570893.1, AYS25_RS01075, AYS25_RS00140, WP_000816536.1, AYS25_RS07825, WP_001878973.1, 992038.3.704.peg, AYS25_RS04060, AYS25_RS05405